# Biotin metabolism - Xanthomonas oryzae pv. oryzicola CFBP7342
KEGG pathway xoz00780
Organism: Xanthomonas oryzae pv. oryzicola CFBP7342 (Prokaryotes > Bacteria > other Gammaproteobacteria > Xanthomonas)
Genes are placed on KEGG's reference pathway by orthology. The organism may not use every step.
Only part of this genome's gene assignments is listed here.
Class: Metabolism > Metabolism of cofactors and vitamins

Biotin (vitamin H or vitamin B7) is the essential cofactor of biotin-dependent carboxylases, such as pyruvate carboxylase and acetyl-CoA carboxylase. Mammals cannot synthesize biotin, while in bacteria, fungi, and plants it is synthesized from pimelate thioester through different pathways. In E. coli and many organisms, pimelate thioester is derived from malonyl-ACP. The pathway starts with the methylation to malonyl-ACP methyl ester, followed by the fatty acid chain elongation cycle to form pimeloyl-ACP methyl ester, which is then demethylated to form pimeloyl-ACP. Pimeloyl-ACP is converted to biotin through the final four steps in the biotin bicyclic ring assembly, which are conserved among biotin-producing organisms. In B. subtilis, biotin is derived from pimeloyl-ACP formed by oxidative cleavage of long-chain acyl-ACPs. Some bacteria synthesize biotin from pimeloyl-CoA derived from pimelate. Biotin is covalently attached to biotin-dependent carboxylase by biotin protein ligase, also known as holocarboxylase synthase in mammals, to form an active holocarboxylase. After degradation of the biotinylated carboxylase into biocytin, it is further degraded by biotinidase to release free biotin, which is recycled in holocarboxylase synthesis. Biotin is catabolized by beta-oxidation of the valeric acid side chain or oxidation of sulfur in the heterocyclic ring.

## Biotin biosynthesis, pimeloyl-ACP/CoA => biotin (module M00123, complete in this genome)
Step 1: Pimeloyl-[acyl-carrier protein] => 8-Amino-7-oxononanoate. Pimeloyl-[acyl-carrier protein] + L-Alanine <=> 8-Amino-7-oxononanoate + Acyl-carrier protein + CO2 (R10124, EC 2.3.1.47). Catalysed by 8-amino-7-oxononanoate synthase: BE73_00960.
Step 2: New starting compound: Pimeloyl-CoA => 8-Amino-7-oxononanoate. Pimeloyl-CoA + L-Alanine <=> 8-Amino-7-oxononanoate + CoA + CO2 (R03210, EC 2.3.1.47). Catalysed by 8-amino-7-oxononanoate synthase: BE73_00960.
Step 3: 8-Amino-7-oxononanoate => 7,8-Diaminononanoate. S-Adenosyl-L-methionine + 8-Amino-7-oxononanoate <=> S-Adenosyl-4-methylthio-2-oxobutanoate + 7,8-Diaminononanoate (R03231, EC 2.6.1.62). Catalysed by adenosylmethionine---8-amino-7-oxononanoate aminotransferase: BE73_06550.
Step 4: 7,8-Diaminononanoate => Dethiobiotin. ATP + 7,8-Diaminononanoate + CO2 <=> ADP + Orthophosphate + Dethiobiotin (R03182, EC 6.3.3.3). Catalysed by dethiobiotin synthetase: BE73_04290.
Step 5: Dethiobiotin => Biotin. Dethiobiotin + Sulfur donor + 2 S-Adenosyl-L-methionine + 2 e- + 2 H+ <=> Biotin + 2 L-Methionine + 2 5'-Deoxyadenosine (R01078, EC 2.8.1.6). Catalysed by biotin synthase: BE73_00965.

## Pimeloyl-ACP biosynthesis, BioC-BioH pathway, malonyl-ACP => pimeloyl-ACP (module M00572, partly present)
Step 1: Malonyl-[acyl-carrier protein] => Malonyl-[acp] methyl ester. S-Adenosyl-L-methionine + Malonyl-[acyl-carrier protein] <=> S-Adenosyl-L-homocysteine + Malonyl-[acp] methyl ester (R09543, EC 2.1.1.197). Catalysed by malonyl-CoA O-methyltransferase: BE73_00935, BE73_13650.
Step 2: Malonyl-[acp] methyl ester => 3-Ketoglutaryl-[acp] methyl ester. Malonyl-[acp] methyl ester + Malonyl-[acyl-carrier protein] <=> 3-Ketoglutaryl-[acp] methyl ester + CO2 + Acyl-carrier protein (R10115, EC 2.3.1.179, 2.3.1.41). Catalysed by 3-oxoacyl-[acyl-carrier-protein] synthase I: BE73_04260, BE73_22200; 3-oxoacyl-[acyl-carrier-protein] synthase II: BE73_18565.
Step 3: 3-Ketoglutaryl-[acp] methyl ester => 3-Hydroxyglutaryl-[acp] methyl ester. 3-Ketoglutaryl-[acp] methyl ester + NADPH + H+ <=> 3-Hydroxyglutaryl-[acp] methyl ester + NADP+ (R10116, EC 1.1.1.100). Catalysed by 3-oxoacyl-[acyl-carrier protein] reductase: BE73_00940, fabG (BE73_18575), fabG (BE73_22230).
Step 4: 3-Hydroxyglutaryl-[acp] methyl ester => Enoylglutaryl-[acp] methyl ester. 3-Hydroxyglutaryl-[acp] methyl ester <=> Enoylglutaryl-[acp] methyl ester + H2O (R10117, EC 4.2.1.59). Catalysed by 3-hydroxyacyl-[acyl-carrier-protein] dehydratase: BE73_07345.
Step 5: Enoylglutaryl-[acp] methyl ester => Glutaryl-[acp] methyl ester. Reaction R10118.
Step 6: Glutaryl-[acp] methyl ester => 3-Ketopimeloyl-[acp] methyl ester. Glutaryl-[acp] methyl ester + Malonyl-[acyl-carrier protein] <=> 3-Ketopimeloyl-[acp] methyl ester + CO2 + Acyl-carrier protein (R10119, EC 2.3.1.179, 2.3.1.41). Catalysed by 3-oxoacyl-[acyl-carrier-protein] synthase I: BE73_04260, BE73_22200; 3-oxoacyl-[acyl-carrier-protein] synthase II: BE73_18565.
Step 7: 3-Ketopimeloyl-[acp] methyl ester => 3-Hydroxypimeloyl-[acp] methyl ester. 3-Ketopimeloyl-[acp] methyl ester + NADPH + H+ <=> 3-Hydroxypimeloyl-[acp] methyl ester + NADP+ (R10120, EC 1.1.1.100). Catalysed by 3-oxoacyl-[acyl-carrier protein] reductase: BE73_00940, fabG.
Step 8: 3-Hydroxypimeloyl-[acp] methyl ester => Enoylpimeloyl-[acp] methyl ester. 3-Hydroxypimeloyl-[acp] methyl ester <=> Enoylpimeloyl-[acp] methyl ester + H2O (R10121, EC 4.2.1.59). Catalysed by 3-hydroxyacyl-[acyl-carrier-protein] dehydratase: BE73_07345.
Step 9: Enoylpimeloyl-[acp] methyl ester => Pimeloyl-[acyl-carrier protein] methyl ester. Reaction R10122.
Step 10: Pimeloyl-[acyl-carrier protein] methyl ester => Pimeloyl-[acyl-carrier protein]. Pimeloyl-[acyl-carrier protein] methyl ester + H2O <=> Pimeloyl-[acyl-carrier protein] + Methanol (R09725, EC 3.1.1.85). Catalysed by pimeloyl-[acyl-carrier protein] methyl ester esterase: BE73_00945.

## Further reactions
* 8-Amino-7-(carboxyamino)nonanoate => Dethiobiotin. 8-Amino-7-(carboxyamino)nonanoate + ATP <=> Dethiobiotin + ADP + Orthophosphate (R12934, EC 6.3.3.3). Catalysed by dethiobiotin synthetase: BE73_04290.
* Biotin => Biotinyl-5'-AMP. ATP + Biotin <=> Diphosphate + Biotinyl-5'-AMP (R01074, EC 6.3.4.15). Catalysed by BirA family transcriptional regulator, biotin operon repressor / biotin---[acetyl-CoA-carboxylase] ligase: BE73_01910.
* Biotinyl-5'-AMP => Holo-[carboxylase]. Biotinyl-5'-AMP + Apo-[carboxylase] <=> AMP + Holo-[carboxylase] (R05145, EC 6.3.4.15). Catalysed by BirA family transcriptional regulator, biotin operon repressor / biotin---[acetyl-CoA-carboxylase] ligase: BE73_01910.

## Modules complete in this genome
* Biotin biosynthesis, pimeloyl-ACP/CoA => biotin (M00123)
